A KEGG organism pathway
Organism: Patiriisocius sp. Uisw_017 (Prokaryotes > Bacteria > Bacteroidota > Patiriisocius)
Projected from a reference pathway through KEGG orthologs, so not all of it need apply to this organism.
Only part of this genome's gene assignments is listed here.

## Genes
* secG (ABXT67_08395): preprotein translocase subunit SecG [K03075]
* ftsY (ABXT67_11430): fused signal recognition particle receptor [K03110]

This pathway is Protein export - Patiriisocius sp. Uisw_017.
KEGG pathway pati03060
Class: Genetic Information Processing > Folding, sorting and degradation

The protein export is the active transport of proteins from the cytoplasm to the exterior of the cell, or to the periplasmic compartment in Gram-negative bacteria. The sec dependent pathway is the general protein export system that transports newly synthesized proteins into or across the cell membrane. The translocation channel is formed from a conserved trimeric membrane protein complex, called the Sec61/SecY complex. The twin-arginine translocation (Tat) pathway is another protein transport system that transports folded proteins in bacteria, archaea, and chloroplasts. Many Tat systems comprise three functionally different membrane proteins, TatA, TatB, and TatC, but TatA and TatE seem to have overlapping functions, with TatA having by far the more important role.
